# Starch and sucrose metabolism - Acetobacter pasteurianus IFO 3283-12
KEGG pathway apg00500
Organism: Acetobacter pasteurianus IFO 3283-12 (Prokaryotes > Bacteria > Alphaproteobacteria > Acetobacter)
Genes are placed on KEGG's reference pathway by orthology. The organism may not use every step.
Class: Metabolism > Carbohydrate metabolism

Trehalose biosynthesis, D-glucose-1P => trehalose (module M00565, partly present):
1) D-Glucose 1-phosphate => ADP-glucose. Reaction R00948. No gene is listed for this step.
2) ADP-glucose => Amylose. ADP-glucose + Amylose <=> ADP + Amylose (R02421, EC 2.4.1.21). Catalysed by starch synthase: APA12_20820.
3) Amylose <=> Starch (R02110, EC 2.4.1.18). Catalysed by 1,4-alpha-glucan branching enzyme: APA12_20810.
4) Starch => Maltodextrin. Starch + n H2O <=> (n+1) Maltodextrin (R11261, EC 3.2.1.68). Catalysed by isoamylase: glgX (APA12_20830).
5) Maltodextrin <=> 1-alpha-D-[(1->4)-alpha-D-Glucosyl](n-1)-alpha-D-glucopyranoside (R01824, EC 5.4.99.15). Catalysed by (1->4)-alpha-D-glucan 1-alpha-D-glucosylmutase: APA12_20790.
6) 1-alpha-D-[(1->4)-alpha-D-Glucosyl](n-1)-alpha-D-glucopyranoside => alpha,alpha-Trehalose. 1-alpha-D-[(1->4)-alpha-D-Glucosyl](n-1)-alpha-D-glucopyranoside + H2O <=> alpha,alpha-Trehalose + Maltodextrin (R11256, EC 3.2.1.141). Catalysed by maltooligosyltrehalose trehalohydrolase: APA12_20800.

Further reactions:
- D-Glucose 1-phosphate => UDP-glucose. UTP + D-Glucose 1-phosphate <=> Diphosphate + UDP-glucose (R00289, EC 2.7.7.9). Catalysed by UTP--glucose-1-phosphate uridylyltransferase: APA12_11170.
- D-Glucose 1-phosphate <=> D-Glucose 6-phosphate (R08639, EC 5.4.2.2). Catalysed by phosphoglucomutase: APA12_15810.
- alpha,alpha-Trehalose => D-Glucose. alpha,alpha-Trehalose + H2O <=> 2 D-Glucose (R00010, EC 3.2.1.28). Catalysed by alpha,alpha-trehalase: APA12_12690.
- D-Glucose 6-phosphate <=> D-Fructose 6-phosphate (R00771, EC 5.3.1.9). Catalysed by transaldolase / glucose-6-phosphate isomerase: APA12_23120.
- UDP-glucose + D-Glucose 6-phosphate => alpha,alpha'-Trehalose 6-phosphate. UDP-glucose + alpha-D-Glucose 6-phosphate <=> UDP + alpha,alpha'-Trehalose 6-phosphate (R02737, EC 2.4.1.15). Catalysed by trehalose 6-phosphate synthase: APA12_02340.
- alpha,alpha'-Trehalose 6-phosphate => alpha,alpha-Trehalose. alpha,alpha'-Trehalose 6-phosphate + H2O <=> alpha,alpha-Trehalose + Orthophosphate (R02778, EC 3.1.3.12). Catalysed by trehalose 6-phosphate phosphatase: APA12_02330.
- D-Fructose => D-Fructose 6-phosphate. ATP + D-Fructose <=> ADP + D-Fructose 6-phosphate (R00760, EC 2.7.1.4). Catalysed by fructokinase: APA12_14900.

Compounds on the reference map, across all species:
UDP-glucose; D-Glucose; D-Fructose 6-phosphate; Sucrose; D-Glucose 6-phosphate; D-Fructose; D-Glucose 1-phosphate; Cellobiose; Maltose; Isomaltose; Starch; Dextran; GDP-glucose; ADP-glucose; CDP-glucose; beta-D-Glucose 1-phosphate; alpha,alpha'-Trehalose 6-phosphate; Amylose; Dextrin; Cellulose; beta-D-Glucoside; 1,3-beta-D-Glucan; Cyclomaltodextrin; alpha,alpha-Trehalose; alpha-D-Glucose 1,6-bisphosphate; Levanbiose; Cellodextrin; Maltodextrin; Sucrose 6'-phosphate; Maltose 6'-phosphate; (2,1-beta-D-Fructosyl)n; 6-Phospho-beta-D-glucosyl-(1,4)-D-glucose; 3-Ketosucrose; Levan; 1-alpha-D-[(1->4)-alpha-D-Glucosyl](n-1)-alpha-D-glucopyranoside; Sucrose 6-phosphate; alpha-Maltose 1-phosphate

Related pathways:
- Glycolysis / Gluconeogenesis; Amino sugar and nucleotide sugar metabolism
